Vitamin B6 metabolism in Ruminococcaceae nov ERR2221180
Subsystem of AGORA2 Ruminococcaceae nov ERR2221180, a genome-scale metabolic model of Ruminococcaceae nov ERR2221180, version 2.01. It holds 7 reactions and 4 genes.

reaction | equation | compartment | EC | gene rule | PMID
E4PD: Erythrose 4-phosphate dehydrogenase | D-Erythrose 4-phosphate + Water + Nicotinamide adenine dinucleotide <-> 4-Phospho-D-erythronate + 2 proton + Nicotinamide adenine dinucleotide - reduced | cytosol | 1.2.1.72 | ERR2221180.contigs.RAST.CDS.396 | -
PLPS: Pyridoxine biosynthesis glutamine amidotransferase | Glyceraldehyde 3-phosphate + L-glutamine + D-ribulose 5-phosphate(2-) -> L-glutamate + 3 Water + proton + hydrogenphosphate + Pyridoxal 5-phosphate | cytosol | 2.4.2.- | - | -
OHPBAT: O-Phospho-4-hydroxy-L-threonine:2-oxoglutarate aminotransferase | L-glutamate + 2-Oxo-3-hydroxy-4-phosphobutanoate <-> 2-Oxoglutarate + O-Phospho-4-hydroxy-L-threonine | cytosol | 2.6.1.52 | ERR2221180.contigs.RAST.CDS.679 | -
4HTHRS: 4-Hydroxy-L-threonine synthase | Water + O-Phospho-4-hydroxy-L-threonine -> 4-Hydroxy-L-threonine + hydrogenphosphate | cytosol | 4.2.3.1 | ERR2221180.contigs.RAST.CDS.2020 | -
PYDAMK: Pyridoxamine Kinase | ATP + Pyridoxamine -> ADP + proton + Pyridoxamine 5-phosphate | cytosol | 2.7.1.35 | ERR2221180.contigs.RAST.CDS.2086 | -
PYDXK: Pyridoxal Kinase | ATP + Pyridoxal -> ADP + proton + Pyridoxal 5-phosphate | cytosol | 2.7.1.35 | ERR2221180.contigs.RAST.CDS.2086 | -
PYDXNK: Pyridoxine Kinase | ATP + Pyridoxine -> ADP + proton + Pyridoxine 5-phosphate | cytosol | 2.7.1.35 | ERR2221180.contigs.RAST.CDS.2086 | -

Genes: ERR2221180.contigs.RAST.CDS.2020, ERR2221180.contigs.RAST.CDS.396, ERR2221180.contigs.RAST.CDS.679, ERR2221180.contigs.RAST.CDS.2086